Pathway: Mismatch repair - Corynebacterium diphtheriae 241
KEGG pathway cdp03430
Organism: Corynebacterium diphtheriae 241 (Prokaryotes > Bacteria > Actinomycetota > Corynebacterium)
Projected from a reference pathway through KEGG orthologs, so not all of it need apply to this organism.
Class: Genetic Information Processing > Replication and repair

Genes:
  CD241_0659: DNA helicase II / ATP-dependent DNA helicase PcrA [K03657; EC 5.6.2.4]
  uvrD (CD241_0662): putative DNA helicase II [K03657; EC 5.6.2.4]
  pcrA (CD241_0749): putative ATP-dependent DNA helicase II [K03657; EC 5.6.2.4]
  xseA (CD241_0848): exodeoxyribonuclease VII large subunit [K03601; EC 3.1.11.6]
  xseB (CD241_0847): exodeoxyribonuclease VII small subunit [K03602; EC 3.1.11.6]
  CD241_1736: putative single-strand binding protein [K03111]
  ssb2 (CD241_2106): single-stranded DNA-binding protein [K03111]
  ssb1 (CD241_2177): single-stranded DNA-binding protein [K03111]
  dnaE (CD241_1517): DNA polymerase III subunit alpha [K02337; EC 2.7.7.7]
  dnaN (CD241_0002): DNA polymerase III subunit beta [K02338; EC 2.7.7.7]
  CD241_0213: DNA polymerase III subunits gamma and tau [K02343; EC 2.7.7.7]
  holA (CD241_1701): DNA polymerase III subunit delta [K02340; EC 2.7.7.7]
  CD241_0288: DNA polymerase III delta prime subunit [K02341; EC 2.7.7.7]
  dnaQ (CD241_0218): DNA polymerase III subunit epsilon [K02342; EC 2.7.7.7]
  CD241_0986: DNA polymerase III subunit epsilon [K02342; EC 2.7.7.7]
  CD241_1510: putative DNA polymerase III epsilon subunit [K02342; EC 2.7.7.7]
  lig (CD241_0987): DNA ligase [K01972; EC 6.5.1.2]
